Transport, periplasmatic in Escherichia coli KTE133 (part 4 of 6)
Subsystem of AGORA2 Escherichia coli KTE133, a genome-scale metabolic model of Escherichia coli KTE133, version 2.01. It holds 1142 reactions.

568. Glycine betaine transport via proton symport, reversible, periplasmatic (GLYBt2rpp)
   glycine betaine [periplasm] + H+ [periplasm] <-> glycine betaine [cytosol] + H+ [cytosol]

569. Glycerol 3-phosphate diffusion extracellular to periplasm (GLYC3Ptex)
   Glycerol 3-phosphate [extracellular space] <-> Glycerol 3-phosphate [periplasm]

570. sn-Glycerol 3-phosphate transport via ABC system, periplasmatic (GLYC3Pabcpp), EC 3.6.3.20
   ATP [cytosol] + Glycerol 3-phosphate [periplasm] + H2O [cytosol] -> ADP [cytosol] + Glycerol 3-phosphate [cytosol] + H+ [cytosol] + phosphate [cytosol]

571. glycerol-3-phosphate transport in via proton symport irreversible, periplasmatic (GLYC3Ptipp)
   Glycerol 3-phosphate [periplasm] + H+ [periplasm] -> Glycerol 3-phosphate [cytosol] + H+ [cytosol]

572. glycolate diffusion extracellular to periplasm (GLYCLTtex)
   glycolate [extracellular space] <-> glycolate [periplasm]

573. glycolate transport via proton symport, reversible, periplasmatic (GLYCLTt2rpp)
   glycolate [periplasm] + H+ [periplasm] <-> glycolate [cytosol] + H+ [cytosol]

574. Gly-Cys diffusion extracellular to periplasm (GLYCYStex)
   Gly-Cys [extracellular space] <-> Gly-Cys [periplasm]

575. Gly-Cys ABC transporter, periplasmatic (GLYCYSabcpp)
   ATP [cytosol] + Gly-Cys [periplasm] + H2O [cytosol] -> ADP [cytosol] + Gly-Cys [cytosol] + H+ [cytosol] + phosphate [cytosol]

576. Glycerol diffusion extracellular to periplasm (GLYCtex)
   Glycerol [extracellular space] <-> Glycerol [periplasm]

577. Glycerol Transport via Channel, periplasmatic (GLYCtpp)
   Glycerol [cytosol] <-> Glycerol [periplasm]

578. Glycyl-L-glutamine diffusion extracellular to periplasm (GLYGLNtex)
   Glycyl-L-glutamine [extracellular space] <-> Glycyl-L-glutamine [periplasm]

579. Glycyl-L-glutamine transport via ABC system, periplasmatic (GLYGLNabcpp)
   ATP [cytosol] + Glycyl-L-glutamine [periplasm] + H2O [cytosol] -> ADP [cytosol] + Glycyl-L-glutamine [cytosol] + H+ [cytosol] + phosphate [cytosol]

580. Glycyl-L-glutamate diffusion extracellular to periplasm (GLYGLUtex)
   Glycyl-L-glutamate [extracellular space] <-> Glycyl-L-glutamate [periplasm]

581. Glycyl-L-glutamate transport via ABC system, periplasmatic (GLYGLUabcpp)
   ATP [cytosol] + Glycyl-L-glutamate [periplasm] + H2O [cytosol] -> ADP [cytosol] + Glycyl-L-glutamate [cytosol] + H+ [cytosol] + phosphate [cytosol]

582. Glycylleucine diffusion extracellular to periplasm (GLYLEUtex)
   Glycylleucine [extracellular space] <-> Glycylleucine [periplasm]

583. Transport of Glycylleucine by the Apical Pept1 Amino Acid Transporters, periplasmatic (GLYLEUPEPT1tcpp)
   Glycylleucine [periplasm] + H+ [periplasm] -> Glycylleucine [cytosol] + H+ [cytosol]

584. Glycyl-L-methionine diffusion extracellular to periplasm (GLYMETtex)
   Glycyl-L-methionine [extracellular space] <-> Glycyl-L-methionine [periplasm]

585. Glycyl-L-methionine transport via ABC system, periplasmatic (GLYMETabcpp)
   ATP [cytosol] + Glycyl-L-methionine [periplasm] + H2O [cytosol] -> ADP [cytosol] + Glycyl-L-methionine [cytosol] + H+ [cytosol] + phosphate [cytosol]

586. Glycylphenylalanine diffusion extracellular to periplasm (GLYPHEtex)
   Glycylphenylalanine [extracellular space] <-> Glycylphenylalanine [periplasm]

587. Glycyl-L-phenylalanine transport via ABC system, periplasmatic (GLYPHEabcpp)
   ATP [cytosol] + Glycylphenylalanine [periplasm] + H2O [cytosol] -> ADP [cytosol] + Glycylphenylalanine [cytosol] + H+ [cytosol] + phosphate [cytosol]

588. Glycylproline diffusion extracellular to periplasm (GLYPROtex)
   Glycylproline [extracellular space] <-> Glycylproline [periplasm]

589. Glycyl-L-proline transport via ABC system, periplasmatic (GLYPROabcpp)
   ATP [cytosol] + Glycylproline [periplasm] + H2O [cytosol] -> ADP [cytosol] + Glycylproline [cytosol] + H+ [cytosol] + phosphate [cytosol]

590. Glycyl-L-tyrosine diffusion extracellular to periplasm (GLYTYRtex)
   Glycyl-L-tyrosine [extracellular space] <-> Glycyl-L-tyrosine [periplasm]

591. Glycyl-L-tyrosine transport via ABC system, periplasmatic (GLYTYRabcpp)
   ATP [cytosol] + Glycyl-L-tyrosine [periplasm] + H2O [cytosol] -> ADP [cytosol] + Glycyl-L-tyrosine [cytosol] + H+ [cytosol] + phosphate [cytosol]

592. Glycine diffusion extracellular to periplasm (GLYtex)
   Glycine [extracellular space] <-> Glycine [periplasm]

593. Glycine Reversible Transport via Proton Symport, periplasmatic (GLYt2rpp)
   Glycine [periplasm] + H+ [periplasm] <-> Glycine [cytosol] + H+ [cytosol]

594. Gemfibrozil 1-O-Beta-Glucuronide diffusion extracellular to periplasm (GMFL_GLCtex)
   Gemfibrozil 1-O-Beta-Glucuronide [extracellular space] <-> Gemfibrozil 1-O-Beta-Glucuronide [periplasm]

595. Glucuronate transport in via proton symport Gemfibrozil 1-O-Beta-Glucuronide, periplasmatic (GMFL_GLCt2pp)
   Gemfibrozil 1-O-Beta-Glucuronide [periplasm] + H+ [periplasm] -> Gemfibrozil 1-O-Beta-Glucuronide [cytosol] + H+ [cytosol]

596. M3 Glucuronide diffusion extracellular to periplasm (GMFL_MIII_GLCtex)
   M3 Glucuronide [extracellular space] <-> M3 Glucuronide [periplasm]

597. Glucuronate transport in via proton symport M3 Glucuronide, periplasmatic (GMFL_MIII_GLCt2pp)
   M3 Glucuronide [periplasm] + H+ [periplasm] -> M3 Glucuronide [cytosol] + H+ [cytosol]

598. beta-glucuronidase reaction product export Gemfibrozil M3 (Benzoic Acid Metabolite), periplasmatic (GMFL_MIIItepp)
   Gemfibrozil M3 (Benzoic Acid Metabolite) [cytosol] -> Gemfibrozil M3 (Benzoic Acid Metabolite) [periplasm]

599. Gemfibrozil M3 (Benzoic Acid Metabolite) diffusion extracellular to periplasm (GMFL_MIIItex)
   Gemfibrozil M3 (Benzoic Acid Metabolite) [extracellular space] <-> Gemfibrozil M3 (Benzoic Acid Metabolite) [periplasm]

600. M2 Glucuronide diffusion extracellular to periplasm (GMFL_MII_GLCtex)
   M2 Glucuronide [extracellular space] <-> M2 Glucuronide [periplasm]

601. Glucuronate transport in via proton symport M2 Glucuronide, periplasmatic (GMFL_MII_GLCt2pp)
   M2 Glucuronide [periplasm] + H+ [periplasm] -> M2 Glucuronide [cytosol] + H+ [cytosol]

602. beta-glucuronidase reaction product export Gemfibrozil M2 (Benzyl Alcohol Metabolite), periplasmatic (GMFL_MIItepp)
   Gemfibrozil M2 (Benzyl Alcohol Metabolite) [cytosol] -> Gemfibrozil M2 (Benzyl Alcohol Metabolite) [periplasm]

603. Gemfibrozil M2 (Benzyl Alcohol Metabolite) diffusion extracellular to periplasm (GMFL_MIItex)
   Gemfibrozil M2 (Benzyl Alcohol Metabolite) [extracellular space] <-> Gemfibrozil M2 (Benzyl Alcohol Metabolite) [periplasm]

604. M1 Glucuronide diffusion extracellular to periplasm (GMFL_MI_GLCtex)
   M1 Glucuronide [extracellular space] <-> M1 Glucuronide [periplasm]

605. Glucuronate transport in via proton symport M1 Glucuronide, periplasmatic (GMFL_MI_GLCt2pp)
   M1 Glucuronide [periplasm] + H+ [periplasm] -> M1 Glucuronide [cytosol] + H+ [cytosol]

606. beta-glucuronidase reaction product export Gemfibrozil M1 (4-Ring Hydroxylated Metabolite), periplasmatic (GMFL_MItepp)
   Gemfibrozil M1 (4-Ring Hydroxylated Metabolite) [cytosol] -> Gemfibrozil M1 (4-Ring Hydroxylated Metabolite) [periplasm]

607. Gemfibrozil M1 (4-Ring Hydroxylated Metabolite) diffusion extracellular to periplasm (GMFL_MItex)
   Gemfibrozil M1 (4-Ring Hydroxylated Metabolite) [extracellular space] <-> Gemfibrozil M1 (4-Ring Hydroxylated Metabolite) [periplasm]

608. beta-glucuronidase reaction product export Gemfibrozil, periplasmatic (GMFLtepp)
   Gemfibrozil [cytosol] -> Gemfibrozil [periplasm]

609. Gemfibrozil diffusion extracellular to periplasm (GMFLtex)
   Gemfibrozil [extracellular space] <-> Gemfibrozil [periplasm]

610. Guanosine diffusion extracellular to periplasm (GSNtex)
   Guanosine [extracellular space] <-> Guanosine [periplasm]

611. Guanosine Transport in via Proton Symport Reversible, periplasmatic (GSNt2rpp)
   Guanosine [periplasm] + H+ [periplasm] <-> Guanosine [cytosol] + H+ [cytosol]

612. glucuronide-thiomethyl-acetaminophen conjugate diffusion extracellular to periplasm (GTACMPtex)
   glucuronide-thiomethyl-acetaminophen conjugate [extracellular space] <-> glucuronide-thiomethyl-acetaminophen conjugate [periplasm]

613. Glucuronate transport in via proton symport glucuronide-thiomethyl-acetaminophen conjugate, periplasmatic (GTACMPt2pp)
   glucuronide-thiomethyl-acetaminophen conjugate [periplasm] + H+ [periplasm] -> glucuronide-thiomethyl-acetaminophen conjugate [cytosol] + H+ [cytosol]

614. Water diffusion extracellular to periplasm (H2Otex)
   H2O [extracellular space] <-> H2O [periplasm]

615. H2O Transport via Diffusion, periplasmatic (H2Otpp)
   H2O [periplasm] <-> H2O [cytosol]

616. hydrogen transport, periplasmatic (H2tdpp)
   Hydrogen [cytosol] <-> Hydrogen [periplasm]

617. Hydrogen diffusion extracellular to periplasm (H2tex)
   Hydrogen [extracellular space] <-> Hydrogen [periplasm]

618. Hexadecanoate (n-C16:0) diffusion extracellular to periplasm (HDCAtex)
   Hexadecanoate (n-C16:0) [extracellular space] <-> Hexadecanoate (n-C16:0) [periplasm]

619. Hexadecanoate transport via proton symport, periplasmatic (HDCAt2pp)
   H+ [periplasm] + Hexadecanoate (n-C16:0) [periplasm] -> H+ [cytosol] + Hexadecanoate (n-C16:0) [cytosol]

620. hexanesulfonate diffusion extracellular to periplasm (HEXStex)
   hexanesulfonate [extracellular space] <-> hexanesulfonate [periplasm]

621. hexanesulfonate transport via ABC system, periplasmatic (HEXSabcpp)
   ATP [cytosol] + H2O [cytosol] + hexanesulfonate [periplasm] -> ADP [cytosol] + H+ [cytosol] + hexanesulfonate [cytosol] + phosphate [cytosol]

622. Mercury (Hg+2) ABC transporter, periplasmatic (HG2abcpp)
   ATP [cytosol] + H2O [cytosol] + Hg2+ [cytosol] -> ADP [cytosol] + H+ [cytosol] + Hg2+ [periplasm] + phosphate [cytosol]

623. Hg2+ diffusion extracellular to periplasm (HG2tex)
   Hg2+ [extracellular space] <-> Hg2+ [periplasm]

624. L-histidine diffusion extracellular to periplasm (HIS_Ltex)
   L-histidine [extracellular space] <-> L-histidine [periplasm]

625. Transport of L-Histidine by Y+ Transporter, periplasmatic (HISCAT1pp)
   L-histidine [cytosol] <-> L-histidine [periplasm]

626. L-histidine transport via ABC system, periplasmatic (HISabcpp), EC 3.6.3.21
   ATP [cytosol] + H2O [cytosol] + L-histidine [periplasm] -> ADP [cytosol] + H+ [cytosol] + L-histidine [cytosol] + phosphate [cytosol]

627. L histidine transport in via proton symport, periplasmatic (HISt2pp)
   H+ [periplasm] + L-histidine [periplasm] -> H+ [cytosol] + L-histidine [cytosol]

628. Hesperetin 3,7-Diglucuronide diffusion extracellular to periplasm (HST_37_DIGLCtex)
   Hesperetin 3,7-Diglucuronide [extracellular space] <-> Hesperetin 3,7-Diglucuronide [periplasm]

629. Glucuronate transport in via proton symport Hesperetin 3 7-Diglucuronide, periplasmatic (HST_37_DIGLCt2pp)
   H+ [periplasm] + Hesperetin 3,7-Diglucuronide [periplasm] -> H+ [cytosol] + Hesperetin 3,7-Diglucuronide [cytosol]

630. Hesperetin 3-O-Glucuronide 7-Sulfate diffusion extracellular to periplasm (HST_3GLC_7Stex)
   Hesperetin 3-O-Glucuronide 7-Sulfate [extracellular space] <-> Hesperetin 3-O-Glucuronide 7-Sulfate [periplasm]

631. Glucuronate transport in via proton symport Hesperetin 3-O-Glucuronide 7-Sulfate, periplasmatic (HST_3GLC_7St2pp)
   H+ [periplasm] + Hesperetin 3-O-Glucuronide 7-Sulfate [periplasm] -> H+ [cytosol] + Hesperetin 3-O-Glucuronide 7-Sulfate [cytosol]

632. Hesperetin 3-O-Glucuronide (Aglycone Of Hesperidin) diffusion extracellular to periplasm (HST_3_GLCtex)
   Hesperetin 3-O-Glucuronide (Aglycone Of Hesperidin) [extracellular space] <-> Hesperetin 3-O-Glucuronide (Aglycone Of Hesperidin) [periplasm]

633. Glucuronate transport in via proton symport Hesperetin 3-O-Glucuronide (Aglycone Of Hesperidin), periplasmatic (HST_3_GLCt2pp)
   H+ [periplasm] + Hesperetin 3-O-Glucuronide (Aglycone Of Hesperidin) [periplasm] -> H+ [cytosol] + Hesperetin 3-O-Glucuronide (Aglycone Of Hesperidin) [cytosol]

634. beta-glucuronidase reaction product export Hesperetin 3-O-Glucuronide (Aglycone Of Hesperidin), periplasmatic (HST_3_GLCtepp)
   Hesperetin 3-O-Glucuronide (Aglycone Of Hesperidin) [cytosol] -> Hesperetin 3-O-Glucuronide (Aglycone Of Hesperidin) [periplasm]

635. beta-glucuronidase reaction product export Hesperetin 3-O-Sulfate, periplasmatic (HST_3_Stepp)
   Hesperetin 3-O-Sulfate [cytosol] -> Hesperetin 3-O-Sulfate [periplasm]

636. Hesperetin 3-O-Sulfate diffusion extracellular to periplasm (HST_3_Stex)
   Hesperetin 3-O-Sulfate [extracellular space] <-> Hesperetin 3-O-Sulfate [periplasm]

637. Hesperetin 7-O-Glucuronide 3-Sulfate diffusion extracellular to periplasm (HST_7GLC_3Stex)
   Hesperetin 7-O-Glucuronide 3-Sulfate [extracellular space] <-> Hesperetin 7-O-Glucuronide 3-Sulfate [periplasm]

638. Glucuronate transport in via proton symport Hesperetin 7-O-Glucuronide 3-Sulfate, periplasmatic (HST_7GLC_3St2pp)
   H+ [periplasm] + Hesperetin 7-O-Glucuronide 3-Sulfate [periplasm] -> H+ [cytosol] + Hesperetin 7-O-Glucuronide 3-Sulfate [cytosol]

639. Hesperetin 7-O-Glucuronide (Aglycone Of Hesperidin) diffusion extracellular to periplasm (HST_7_GLCtex)
   Hesperetin 7-O-Glucuronide (Aglycone Of Hesperidin) [extracellular space] <-> Hesperetin 7-O-Glucuronide (Aglycone Of Hesperidin) [periplasm]

640. Glucuronate transport in via proton symport Hesperetin 7-O-Glucuronide (Aglycone Of Hesperidin), periplasmatic (HST_7_GLCt2pp)
   H+ [periplasm] + Hesperetin 7-O-Glucuronide (Aglycone Of Hesperidin) [periplasm] -> H+ [cytosol] + Hesperetin 7-O-Glucuronide (Aglycone Of Hesperidin) [cytosol]

641. beta-glucuronidase reaction product export Hesperetin 7-O-Glucuronide (Aglycone Of Hesperidin), periplasmatic (HST_7_GLCtepp)
   Hesperetin 7-O-Glucuronide (Aglycone Of Hesperidin) [cytosol] -> Hesperetin 7-O-Glucuronide (Aglycone Of Hesperidin) [periplasm]

642. beta-glucuronidase reaction product export Hesperetin 7-O-Sulfate, periplasmatic (HST_7_Stepp)
   Hesperetin 7-O-Sulfate [cytosol] -> Hesperetin 7-O-Sulfate [periplasm]

643. Hesperetin 7-O-Sulfate diffusion extracellular to periplasm (HST_7_Stex)
   Hesperetin 7-O-Sulfate [extracellular space] <-> Hesperetin 7-O-Sulfate [periplasm]

644. beta-glucuronidase reaction product export Hesperetin, periplasmatic (HSTtepp)
   Hesperetin [cytosol] -> Hesperetin [periplasm]

645. Hesperetin diffusion extracellular to periplasm (HSTtex)
   Hesperetin [extracellular space] <-> Hesperetin [periplasm]

646. Hypoxanthine diffusion extracellular to periplasm (HXANtex)
   Hypoxanthine [extracellular space] <-> Hypoxanthine [periplasm]

647. Hypoxanthine transport irreversible, periplasmatic (HYXNtipp)
   Hypoxanthine [periplasm] -> Hypoxanthine [cytosol]

648. proton diffusion extracellular to periplasm (Htex)
   H+ [extracellular space] <-> H+ [periplasm]

649. ibuprofen acyl glucuronide diffusion extracellular to periplasm (IBUPGLUCtex)
   ibuprofen acyl glucuronide [extracellular space] <-> ibuprofen acyl glucuronide [periplasm]

650. Glucuronate transport in via proton symport ibuprofen acyl glucuronide, periplasmatic (IBUPGLUCt2pp)
   H+ [periplasm] + ibuprofen acyl glucuronide [periplasm] -> H+ [cytosol] + ibuprofen acyl glucuronide [cytosol]

651. beta-glucuronidase reaction product export ibuprofen-S, periplasmatic (IBUP_Stepp)
   ibuprofen-S [cytosol] -> ibuprofen-S [periplasm]

652. ibuprofen-S diffusion extracellular to periplasm (IBUP_Stex)
   ibuprofen-S [extracellular space] <-> ibuprofen-S [periplasm]

653. L-Idonate diffusion extracellular to periplasm (IDON_Ltex)
   L-Idonate [extracellular space] <-> L-Idonate [periplasm]

654. L-idonate transport via proton symport, reversible, periplasmatic (IDONt2rpp), EC 3.6.3
   H+ [periplasm] + L-Idonate [periplasm] <-> H+ [cytosol] + L-Idonate [cytosol]

655. L-isoleucine diffusion extracellular to periplasm (ILE_Ltex)
   L-isoleucine [extracellular space] <-> L-isoleucine [periplasm]

656. L-isoleucine transport via ABC system, periplasmatic (ILEabcpp)
   ATP [cytosol] + H2O [cytosol] + L-isoleucine [periplasm] -> ADP [cytosol] + H+ [cytosol] + L-isoleucine [cytosol] + phosphate [cytosol]

657. L-isoleucine reversible transport via proton symport, periplasmatic (ILEt2rpp)
   H+ [periplasm] + L-isoleucine [periplasm] <-> H+ [cytosol] + L-isoleucine [cytosol]

658. Indomethacin Glucuronide diffusion extracellular to periplasm (IMN_GLCtex)
   Indomethacin Glucuronide [extracellular space] <-> Indomethacin Glucuronide [periplasm]

659. Glucuronate transport in via proton symport Indomethacin Glucuronide, periplasmatic (IMN_GLCt2pp)
   H+ [periplasm] + Indomethacin Glucuronide [periplasm] -> H+ [cytosol] + Indomethacin Glucuronide [cytosol]

660. beta-glucuronidase reaction product export Indomethacin, periplasmatic (IMNtepp)
   Indomethacin [cytosol] -> Indomethacin [periplasm]

661. Indomethacin diffusion extracellular to periplasm (IMNtex)
   Indomethacin [extracellular space] <-> Indomethacin [periplasm]

662. indole-3-acetate diffusion extracellular to periplasm (IND3ACtex)
   indole-3-acetate [extracellular space] <-> indole-3-acetate [periplasm]

663. Indole-3-acetate transport in via proton symport reversible, periplasmatic (IND3ACt2rpp)
   H+ [periplasm] + indole-3-acetate [periplasm] <-> H+ [cytosol] + indole-3-acetate [cytosol]

664. Indole diffusion extracellular to periplasm (INDOLEtex)
   Indole [extracellular space] <-> Indole [periplasm]

665. Indole transport via proton symport, reversible, periplasmatic (INDOLEt2rpp)
   H+ [periplasm] + Indole [periplasm] <-> H+ [cytosol] + Indole [cytosol]

666. Inosine diffusion extracellular to periplasm (INStex)
   Inosine [extracellular space] <-> Inosine [periplasm]

667. Inosine Transport in via Proton Symport, Reversible, periplasmatic (INSt2pp)
   H+ [periplasm] + Inosine [periplasm] <-> H+ [cytosol] + Inosine [cytosol]

668. Indanyl Glucuronide M1 diffusion extracellular to periplasm (INV_M1tex)
   Indanyl Glucuronide M1 [extracellular space] <-> Indanyl Glucuronide M1 [periplasm]

669. Glucuronate transport in via proton symport Indanyl Glucuronide M1, periplasmatic (INV_M1t2pp)
   H+ [periplasm] + Indanyl Glucuronide M1 [periplasm] -> H+ [cytosol] + Indanyl Glucuronide M1 [cytosol]

670. beta-glucuronidase reaction product export Indinavir, periplasmatic (INVtepp)
   Indinavir [cytosol] -> Indinavir [periplasm]

671. Indinavir diffusion extracellular to periplasm (INVtex)
   Indinavir [extracellular space] <-> Indinavir [periplasm]

672. Isethionic acid diffusion extracellular to periplasm (ISETACtex)
   Isethionic acid [extracellular space] <-> Isethionic acid [periplasm]

673. isethionate transport via ABC system, periplasmatic (ISETACabcpp)
   ATP [cytosol] + H2O [cytosol] + Isethionic acid [periplasm] -> ADP [cytosol] + H+ [cytosol] + Isethionic acid [cytosol] + phosphate [cytosol]

674. Isoniazid diffusion extracellular to periplasm (ISNZDtex)
   Isoniazid [extracellular space] <-> Isoniazid [periplasm]

675. Isoniazid permease, periplasmatic (ISNZDppp)
   Isoniazid [periplasm] <-> Isoniazid [cytosol]

676. Isosorbide 5-Mononitrate 2-Beta-D-Glucuronide diffusion extracellular to periplasm (ISOSORBIDE_5MN_GLCtex)
   Isosorbide 5-Mononitrate 2-Beta-D-Glucuronide [extracellular space] <-> Isosorbide 5-Mononitrate 2-Beta-D-Glucuronide [periplasm]

677. Glucuronate transport in via proton symport Isosorbide 5-Mononitrate 2-Beta-D-Glucuronide, periplasmatic (ISOSORBIDE_5MN_GLCt2pp)
   H+ [periplasm] + Isosorbide 5-Mononitrate 2-Beta-D-Glucuronide [periplasm] -> H+ [cytosol] + Isosorbide 5-Mononitrate 2-Beta-D-Glucuronide [cytosol]

678. beta-glucuronidase reaction product export Isosorbide 5-Mononitrate, periplasmatic (ISOSORBIDE_5MNtepp)
   Isosorbide 5-Mononitrate [cytosol] -> Isosorbide 5-Mononitrate [periplasm]

679. Isosorbide 5-Mononitrate  diffusion extracellular to periplasm (ISOSORBIDE_5MNtex)
   Isosorbide 5-Mononitrate [extracellular space] <-> Isosorbide 5-Mononitrate [periplasm]

680. Ketoprofen Glucuronide diffusion extracellular to periplasm (KPROFEN_GLCtex)
   Ketoprofen Glucuronide [extracellular space] <-> Ketoprofen Glucuronide [periplasm]

681. Glucuronate transport in via proton symport Ketoprofen Glucuronide, periplasmatic (KPROFEN_GLCt2pp)
   H+ [periplasm] + Ketoprofen Glucuronide [periplasm] -> H+ [cytosol] + Ketoprofen Glucuronide [cytosol]

682. beta-glucuronidase reaction product export Ketoprofen (2-(3-Benzoylphenyl)Propionic Acid), periplasmatic (KPROFENtepp)
   Ketoprofen (2-(3-Benzoylphenyl)Propionic Acid) [cytosol] -> Ketoprofen (2-(3-Benzoylphenyl)Propionic Acid) [periplasm]

683. Ketoprofen (2-(3-Benzoylphenyl)Propionic Acid) diffusion extracellular to periplasm (KPROFENtex)
   Ketoprofen (2-(3-Benzoylphenyl)Propionic Acid) [extracellular space] <-> Ketoprofen (2-(3-Benzoylphenyl)Propionic Acid) [periplasm]

684. potassium diffusion extracellular to periplasm (Ktex)
   potassium [extracellular space] <-> potassium [periplasm]

685. potassium transport via uniport reversible (facilitated diffusion), periplasmatic (Kt1rpp)
   potassium [periplasm] <-> potassium [cytosol]

686. potassium proton antiporter irreversible, periplasmatic (Kt3pp)
   H+ [periplasm] + potassium [cytosol] -> H+ [cytosol] + potassium [periplasm]

687. Lactulose diffusion extracellular to periplasm (LACTLtex)
   Lactulose [extracellular space] <-> Lactulose [periplasm]

688. Lactulose transport via proton symport, periplasmatic (LACTLtpp)
   H+ [periplasm] + Lactulose [periplasm] <-> H+ [cytosol] + Lactulose [cytosol]

689. D-lactate diffusion extracellular to periplasm (LAC_Dtex)
   D-lactate [extracellular space] <-> D-lactate [periplasm]

690. D-Lactate Transport via Proton Symport, periplasmatic (D_LACt2pp)
   H+ [periplasm] + D-lactate [periplasm] <-> H+ [cytosol] + D-lactate [cytosol]

691. L-lactate diffusion extracellular to periplasm (LAC_Ltex)
   L-lactate [extracellular space] <-> L-lactate [periplasm]

692. L-Lactate Reversible Transport via Proton Symport, periplasmatic (L_LACt2rpp)
   H+ [periplasm] + L-lactate [periplasm] <-> H+ [cytosol] + L-lactate [cytosol]

693. Lactose diffusion extracellular to periplasm (LCTStex)
   Lactose [extracellular space] <-> Lactose [periplasm]

694. lactose transport via ABC system (import), periplasmatic (LCTSabcpp)
   ATP [cytosol] + H2O [cytosol] + Lactose [periplasm] -> ADP [cytosol] + H+ [cytosol] + Lactose [cytosol] + phosphate [cytosol]

695. Lactose transport via proton symport, periplasmatic (LCTStpp)
   H+ [periplasm] + Lactose [periplasm] <-> H+ [cytosol] + Lactose [cytosol]

696. L-cysteate(1-) diffusion extracellular to periplasm (LCYSTtex)
   L-cysteate(1-) [extracellular space] <-> L-cysteate(1-) [periplasm]

697. L-cysteate transport via ABC system, periplasmatic (LCYSTabcpp)
   L-cysteate(1-) [periplasm] + ATP [cytosol] + H2O [cytosol] -> L-cysteate(1-) [cytosol] + ADP [cytosol] + H+ [cytosol] + phosphate [cytosol]

698. L-leucine diffusion extracellular to periplasm (LEU_Ltex)
   L-leucine [extracellular space] <-> L-leucine [periplasm]

699. L-leucine transport via ABC system, periplasmatic (LEUabcpp)
   ATP [cytosol] + H2O [cytosol] + L-leucine [periplasm] -> ADP [cytosol] + H+ [cytosol] + L-leucine [cytosol] + phosphate [cytosol]

700. L-leucine reversible transport via proton symport, periplasmatic (LEUt2rpp)
   H+ [periplasm] + L-leucine [periplasm] <-> H+ [cytosol] + L-leucine [cytosol]

701. beta-glucuronidase reaction product export Losartan-E3174/ losartan-M6, periplasmatic (LST4EXPtepp)
   Losartan-E3174/ losartan-M6 [cytosol] -> Losartan-E3174/ losartan-M6 [periplasm]

702. Losartan-E3174/ losartan-M6 diffusion extracellular to periplasm (LST4EXPtex)
   Losartan-E3174/ losartan-M6 [extracellular space] <-> Losartan-E3174/ losartan-M6 [periplasm]

703. Losartan-N1-glucuronide diffusion extracellular to periplasm (LSTN1GLUCtex)
   Losartan-N1-glucuronide [extracellular space] <-> Losartan-N1-glucuronide [periplasm]

704. Glucuronate transport in via proton symport Losartan-N1-glucuronide, periplasmatic (LSTN1GLUCt2pp)
   H+ [periplasm] + Losartan-N1-glucuronide [periplasm] -> H+ [cytosol] + Losartan-N1-glucuronide [cytosol]

705. Losartan-M4 (glucuronide derivative) diffusion extracellular to periplasm (LSTNM4tex)
   Losartan-M4 (glucuronide derivative) [extracellular space] <-> Losartan-M4 (glucuronide derivative) [periplasm]

706. Glucuronate transport in via proton symport Losartan-M4 (glucuronide derivative), periplasmatic (LSTNM4t2pp)
   H+ [periplasm] + Losartan-M4 (glucuronide derivative) [periplasm] -> H+ [cytosol] + Losartan-M4 (glucuronide derivative) [cytosol]

707. Losartan-N2-glucuronide / Losartan-M7 diffusion extracellular to periplasm (LSTNM7tex)
   Losartan-N2-glucuronide / Losartan-M7 [extracellular space] <-> Losartan-N2-glucuronide / Losartan-M7 [periplasm]

708. Glucuronate transport in via proton symport Losartan-N2-glucuronide / Losartan-M7, periplasmatic (LSTNM7t2pp)
   H+ [periplasm] + Losartan-N2-glucuronide / Losartan-M7 [periplasm] -> H+ [cytosol] + Losartan-N2-glucuronide / Losartan-M7 [cytosol]

709. beta-glucuronidase reaction product export Losartan, periplasmatic (LSTNtepp)
   Losartan [cytosol] -> Losartan [periplasm]

710. Losartan diffusion extracellular to periplasm (LSTNtex)
   Losartan [extracellular space] <-> Losartan [periplasm]

711. Glycodeoxycholic Acid diffusion extracellular to periplasm (M01989tex)
   Glycodeoxycholic Acid [extracellular space] <-> Glycodeoxycholic Acid [periplasm]

712. Maltohexaose diffusion extracellular to periplasm (MALTHXtex)
   Maltohexaose [extracellular space] <-> Maltohexaose [periplasm]

713. maltohexaose transport via ABC system, periplasmatic (MALTHXabcpp)
   ATP [cytosol] + H2O [cytosol] + Maltohexaose [periplasm] -> ADP [cytosol] + H+ [cytosol] + Maltohexaose [cytosol] + phosphate [cytosol]

714. maltotriose diffusion extracellular to periplasm (MALTTRtex)
   maltotriose [extracellular space] <-> maltotriose [periplasm]

715. Maltotriose transport via ABC system, periplasmatic (MALTTRabcpp), EC 3.6.3
   ATP [cytosol] + H2O [cytosol] + maltotriose [periplasm] -> ADP [cytosol] + H+ [cytosol] + maltotriose [cytosol] + phosphate [cytosol]

716. Maltose diffusion extracellular to periplasm (MALTtex)
   Maltose [extracellular space] <-> Maltose [periplasm]

717. maltose transport via ABC system, periplasmatic (MALTabcpp), EC 3.6.3.19
   ATP [cytosol] + H2O [cytosol] + Maltose [periplasm] -> ADP [cytosol] + H+ [cytosol] + Maltose [cytosol] + phosphate [cytosol]

718. maltose transport via PEP:Pyr PTS, periplasmatic (MALTptspp)
   Maltose [periplasm] + Phosphoenolpyruvate [cytosol] -> Maltose 6-phosphate [cytosol] + Pyruvate [cytosol]

719. (S)-malate(2-) diffusion extracellular to periplasm (MAL_Ltex)
   L-malate [extracellular space] <-> L-malate [periplasm]

720. Malate transport via proton symport (2 H), periplasmatic (MALt2_2pp)
   2 H+ [periplasm] + L-malate [periplasm] -> 2 H+ [cytosol] + L-malate [cytosol]

721. L-malate reversible transport via proton symport, periplasmatic (MALt2rpp)
   H+ [periplasm] + L-malate [periplasm] <-> H+ [cytosol] + L-malate [cytosol]

722. D-Mannose 6-phosphate diffusion extracellular to periplasm (MAN6Ptex)
   D-Mannose 6-phosphate [extracellular space] <-> D-Mannose 6-phosphate [periplasm]

723. Mannose-6-phosphate transport via phosphate antiport, periplasmatic (MAN6Pt6_2pp)
   D-Mannose 6-phosphate [periplasm] + 2 phosphate [cytosol] -> D-Mannose 6-phosphate [cytosol] + 2 phosphate [periplasm]

724. mannotriose (beta-1,4) diffusion extracellular to periplasm (MANTRtex)
   mannotriose (beta-1,4) [extracellular space] <-> mannotriose (beta-1,4) [periplasm]

725. mannotriose transport via ABC transporter, periplasmatic (MANTRabcpp)
   ATP [cytosol] + H2O [cytosol] + mannotriose (beta-1,4) [periplasm] -> ADP [cytosol] + H+ [cytosol] + mannotriose (beta-1,4) [cytosol] + phosphate [cytosol]

726. D-Mannose diffusion extracellular to periplasm (MANtex)
   D-Mannose [extracellular space] <-> D-Mannose [periplasm]

727. mannose transport via ABC transporter, periplasmatic (MANabcpp)
   ATP [cytosol] + H2O [cytosol] + D-Mannose [periplasm] -> ADP [cytosol] + H+ [cytosol] + D-Mannose [cytosol] + phosphate [cytosol]

728. D-mannose transport via PEP:Pyr PTS, periplasmatic (MANptspp)
   D-Mannose [periplasm] + Phosphoenolpyruvate [cytosol] -> D-Mannose 6-phosphate [cytosol] + Pyruvate [cytosol]

729. Midazolam-Glucuronide diffusion extracellular to periplasm (MDZGLCtex)
   Midazolam-Glucuronide [extracellular space] <-> Midazolam-Glucuronide [periplasm]

730. Glucuronate transport in via proton symport Midazolam-glucuronide, periplasmatic (MDZGLCt2pp)
   H+ [periplasm] + Midazolam-Glucuronide [periplasm] -> H+ [cytosol] + Midazolam-Glucuronide [cytosol]

731. Midazolam Glucuronide diffusion extracellular to periplasm (MDZ_GLCtex)
   Midazolam Glucuronide [extracellular space] <-> Midazolam Glucuronide [periplasm]

732. Glucuronate transport in via proton symport Midazolam Glucuronide, periplasmatic (MDZ_GLCt2pp)
   H+ [periplasm] + Midazolam Glucuronide [periplasm] -> H+ [cytosol] + Midazolam Glucuronide [cytosol]

733. beta-glucuronidase reaction product export Midazolam, periplasmatic (MDZtepp)
   Midazolam [cytosol] -> Midazolam [periplasm]

734. Midazolam diffusion extracellular to periplasm (MDZtex)
   Midazolam [extracellular space] <-> Midazolam [periplasm]

735. methanol diffusion extracellular to periplasm (MEOHtex)
   methanol [extracellular space] <-> methanol [periplasm]

736. Methanol Diffusion, periplasmatic (MEOHt2pp)
   methanol [periplasm] <-> methanol [cytosol]

737. L-methionyl-L-alanine diffusion extracellular to periplasm (METALAtex)
   L-methionyl-L-alanine [extracellular space] <-> L-methionyl-L-alanine [periplasm]

738. L-methionyl-L-alanine transport via ABC system, periplasmatic (METALAabcpp)
   ATP [cytosol] + H2O [cytosol] + L-methionyl-L-alanine [periplasm] -> ADP [cytosol] + H+ [cytosol] + L-methionyl-L-alanine [cytosol] + phosphate [cytosol]

739. L-methionine-R-sulfoxide diffusion extracellular to periplasm (METSOX_R_Ltex)
   L-methionine-R-sulfoxide [extracellular space] <-> L-methionine-R-sulfoxide [periplasm]

740. L-methionine R-oxide transport via ABC system, periplasmatic (METSOX2abcpp)
   ATP [cytosol] + H2O [cytosol] + L-methionine-R-sulfoxide [periplasm] -> ADP [cytosol] + H+ [cytosol] + L-methionine-R-sulfoxide [cytosol] + phosphate [cytosol]

741. L-Methionine Sulfoxide diffusion extracellular to periplasm (METSOX_S_Ltex)
   L-Methionine Sulfoxide [extracellular space] <-> L-Methionine Sulfoxide [periplasm]

742. L-methionine S-oxide transport via ABC system, periplasmatic (METSOX1abcpp)
   ATP [cytosol] + H2O [cytosol] + L-Methionine Sulfoxide [periplasm] -> ADP [cytosol] + H+ [cytosol] + L-Methionine Sulfoxide [cytosol] + phosphate [cytosol]

743. D-Methionine diffusion extracellular to periplasm (MET_Dtex)
   D-Methionine [extracellular space] <-> D-Methionine [periplasm]

744. D-methionine transport via ABC system, periplasmatic (METDabcpp)
   ATP [cytosol] + H2O [cytosol] + D-Methionine [periplasm] -> ADP [cytosol] + H+ [cytosol] + D-Methionine [cytosol] + phosphate [cytosol]

745. L-methionine diffusion extracellular to periplasm (MET_Ltex)
   L-methionine [extracellular space] <-> L-methionine [periplasm]

746. magnesium diffusion extracellular to periplasm (MG2tex)
   magnesium [extracellular space] <-> magnesium [periplasm]

747. magnesium transport via ABC system, periplasmatic (MG2abcpp)
   ATP [cytosol] + H2O [cytosol] + magnesium [periplasm] -> ADP [cytosol] + H+ [cytosol] + magnesium [cytosol] + phosphate [cytosol]

748. magnesium transport in/out via permease (no H+), periplasmatic (MGt5pp)
   magnesium [cytosol] <-> magnesium [periplasm]

749. Misonidazole Glucuronide diffusion extracellular to periplasm (MISO_GLCtex)
   Misonidazole Glucuronide [extracellular space] <-> Misonidazole Glucuronide [periplasm]

750. Glucuronate transport in via proton symport Misonidazole Glucuronide, periplasmatic (MISO_GLCt2pp)
   H+ [periplasm] + Misonidazole Glucuronide [periplasm] -> H+ [cytosol] + Misonidazole Glucuronide [cytosol]

751. beta-glucuronidase reaction product export Misonidazole, periplasmatic (MISOtepp)
   Misonidazole [cytosol] -> Misonidazole [periplasm]

752. Misonidazole diffusion extracellular to periplasm (MISOtex)
   Misonidazole [extracellular space] <-> Misonidazole [periplasm]

753. Menaquinone Secretion/ Uptake (Menaquinone 8), periplasmatic (MK8tpp)
   Menaquinone 8 [cytosol] <-> Menaquinone 8 [periplasm]

754. Menaquinone 8 diffusion extracellular to periplasm (MQN8tex)
   Menaquinone 8 [extracellular space] <-> Menaquinone 8 [periplasm]

755. Mn2+ diffusion extracellular to periplasm (MN2tex)
   Mn2+ [extracellular space] <-> Mn2+ [periplasm]

756. manganese transport via ABC system, periplasmatic (MNabcpp)
   ATP [cytosol] + H2O [cytosol] + Mn2+ [periplasm] -> ADP [cytosol] + H+ [cytosol] + Mn2+ [cytosol] + phosphate [cytosol]

757. manganese transport in via proton symport, periplasmatic (MNt2pp)
   H+ [periplasm] + Mn2+ [periplasm] -> H+ [cytosol] + Mn2+ [cytosol]

758. D-Mannitol diffusion extracellular to periplasm (MNLtex)
   D-Mannitol [extracellular space] <-> D-Mannitol [periplasm]

759. mannitol transport via PEP:Pyr PTS, periplasmatic (MNLptspp)
   D-Mannitol [periplasm] + Phosphoenolpyruvate [cytosol] -> D-Mannitol 1-phosphate [cytosol] + Pyruvate [cytosol]

760. 3-(n-Morpholino)Propanesulfonic Acid diffusion extracellular to periplasm (MOPStex)
   3-(n-Morpholino)Propanesulfonic Acid [extracellular space] <-> 3-(n-Morpholino)Propanesulfonic Acid [periplasm]

761. MOPS transport via ABC system, periplasmatic (MOPSabcpp)
   ATP [cytosol] + H2O [cytosol] + 3-(n-Morpholino)Propanesulfonic Acid [periplasm] -> ADP [cytosol] + H+ [cytosol] + 3-(n-Morpholino)Propanesulfonic Acid [cytosol] + phosphate [cytosol]